Methionine and cysteine metabolism in Streptococcus agalactiae MRI Z1 205
Subsystem of AGORA2 Streptococcus agalactiae MRI Z1 205, a genome-scale metabolic model of Streptococcus agalactiae MRI Z1 205, version 2.01. It holds 24 reactions and 31 genes.

reaction | equation | compartment | EC | gene rule | PMID
homoserine O-trans-acetylase | Acetyl-CoA + L-homoserine ⇌ O-Acetyl-L-homoserine + CoA | cytosol | 2.3.1.31 | - | -
O-Acetyl-L-homoserine acetate-lyase | O-Acetyl-L-homoserine + Reduced thioredoxin + thiosulfate(2-) ⇌ Acetate + H+ + L-homocysteine + Sulfite + Oxidized thioredoxin | cytosol | 2.5.1.49 | - | -
cysteine synthase (Thiosulfate) | O-Acetyl-L-serine + Reduced thioredoxin + thiosulfate(2-) ⇌ Acetate + L-cysteine + H+ + Sulfite + Oxidized thioredoxin | cytosol | 2.5.1.47 | SAG0118_RS0110740 | -
Cysteine Desulfhydrase | L-cysteine + H2O → Hydrogen sulfide + Ammonium + Pyruvate | cytosol | 4.4.1.1 | SAG0118_RS0100600 or WP_000568324.1 | -
cysteine synthase | O-Acetyl-L-serine + Hydrogen sulfide → Acetate + L-cysteine + H+ | cytosol | 2.5.1.47 | 1154842.3.2094_5.peg | -
3-sulfolactate bisulfite-lyase | 3-Sulfolactate ⇌ H+ + Pyruvate + Sulfite | cytosol | - | gloA or SAG0118_RS0107990 | -
3-Mercaptopyruvate:Cyanide Sulfurtransferase | 3-mercaptopyruvate + Sulfite → Pyruvate + thiosulfate(2-) | cytosol | 2.8.1.2 | SAG0118_RS0101710 or WP_000009965.1 | -
L-methionine-S-oxide reductase, reversible | L-Methionine Sulfoxide + Reduced thioredoxin ⇌ H2O + L-methionine + Oxidized thioredoxin | cytosol | 1.8.4.13, 1.8.4.14 | SAG0118_RS0108125 | -
Methionine Adenosyltransferase | ATP + H2O + L-methionine → S-Adenosyl-L-methionine + phosphate + Diphosphate | cytosol | 2.5.1.6 | SAG0118_RS0106175 or SAG0118_RS0105495 | -
Methyltransferase | 5 Methyltetrahydropteroyltri L glutamate + S-Adenosyl-L-homocysteine + H+ ⇌ S-Adenosyl-L-methionine + Tetrahydropteroyltri L glutamate | cytosol | 2.1.1.- | SAG0118_RS0102270 or WP_000241559.1 | -
S-adenosyl-L-methionine:S-adenosyl-L-methionine 3-amino-3-carboxypropyltransferase | 3 S-Adenosyl-L-methionine ⇌ 3 5-Methylthioadenosine + 4 H+ + Nicotianamine | cytosol | - | SAG0118_RS0110740 | -
homocysteine S-methyltransferase | S-Adenosyl-L-methionine + L-homocysteine → S-Adenosyl-L-homocysteine + H+ + L-methionine | cytosol | 2.1.1.10 | 1154842.3.1386.peg | -
Adenosylhomocysteinase | S-Adenosyl-L-homocysteine + H2O ⇌ Adenosine + L-homocysteine | cytosol | 3.3.1.1 | WP_000158740.1 or SAG0118_RS0108790 or WP_000128173.1 | -
Cystathionine Beta-Synthase | L-homocysteine + L-serine → L-cystathionine + H2O | cytosol | 4.2.1.22 | 1154842.3.2094_5.peg | -
cystathionine b-lyase | L-cystathionine + H2O → L-homocysteine + Ammonium + Pyruvate | cytosol | 4.4.1.8 | 1154842.3.114_18.peg | -
Homocysteine Methyltransferase | L-homocysteine + S-Methyl-L-methionine → H+ + 2 L-methionine | cytosol | 2.1.1.10 | SAG0118_RS0107130 or WP_000532341.1 | -
5-MethyltetrahydrofolateL-homocysteine S-methyltransferase | 5-Methyltetrahydrofolate + L-homocysteine ⇌ H+ + L-methionine + 5,6,7,8-Tetrahydrofolate | cytosol | 2.1.1.13 | - | -
5 methyltetrahydropteroyltriglutamate homocysteine S methyltransferase | 5 Methyltetrahydropteroyltri L glutamate + L-homocysteine → L-methionine + Tetrahydropteroyltri L glutamate | cytosol | 2.1.1.14 | 1154842.3.442_18.peg | -
S-adenosylhomocysteine nucleosidase reversible | S-Adenosyl-L-homocysteine + H2O ⇌ Adenine + S-Ribosyl-L-homocysteine | cytosol | 3.2.2.9 | SAG0118_RS0108230 and SAG0118_RS0108230 | -
S-ribosylhomocysteine cleavage enzyme | S-Ribosyl-L-homocysteine → 4,5-dihydroxy-2,3-pentanedione + L-homocysteine | cytosol | 4.4.1.21 | SAG0118_RS0110600 or WP_000159885.1 | -
3-Mercaptolactate:NAD+ Oxidoreductase | 3-Mercaptolactate + NAD+ ⇌ H+ + 3-mercaptopyruvate + NADH | cytosol | 1.1.1.27 | SAG0118_RS0105000 or SAG0118_RS0104355 or QOR44_RS04470 or WP_000197060.1 | -
3-Mercaptopyruvate Sulfurtransferase | hydrogen cyanide + 3-mercaptopyruvate → H+ + Pyruvate + thiocyanate | cytosol | 2.8.1.2 | WP_000009965.1 or SAG0118_RS0101710 | -
Serine acetyltransferase (EC 2.3.1.30) | Acetyl-CoA + L-serine → O-Acetyl-L-serine + CoA | cytosol | 2.3.1.30 | 1154842.3.771_1.peg | -
L-Serine Ammonia-Lyase Ec:4.3.1.17 | L-serine → Ammonium + Pyruvate | cytosol | 4.3.1.17 | SAG0118_RS0103470 and SAG0118_RS0103475 | -